# RNA degradation - Bacillus subtilis PY79
KEGG pathway bsp03018
Organism: Bacillus subtilis PY79 (Prokaryotes > Bacteria > Bacilli > Bacillus)
Derived from the reference map by orthology, which does not show that the pathway is active here.
Only part of this genome's gene assignments is listed here.
Class: Genetic Information Processing > Folding, sorting and degradation

[Genes]
* U712_14455: 6-phosphofructokinase [K00850; EC 2.7.1.11]
* U712_08755: Polyribonucleotide nucleotidyltransferase [K00962; EC 2.7.7.8]
* U712_16960: Enolase [K01689; EC 4.2.1.11]
* U712_10125: putative ATP-dependent DNA helicase recQ [K03654; EC 5.6.2.4]
* U712_11175: putative ATP-dependent DNA helicase recS [K03654; EC 5.6.2.4]
* U712_03020: 60 kDa chaperonin [K04077; EC 5.6.1.7]
* U712_02330: DEAD-box ATP-dependent RNA helicase CshA [K05592; EC 5.6.2.7]
* U712_19780: ATP-dependent RNA helicase dbpA [K05592; EC 5.6.2.7]
* U712_16825: Ribonuclease R [K12573; EC 3.1.13.1]
